One subsystem of Lactobacillus ruminis DSM 20403 = NBRC 102161 (Tjmoutinho/Lactobacillus), a genome-scale metabolic model of Ligilactobacillus ruminis DSM 20403 = NBRC 102161: 14 reactions and 15 genes.
The model file names no subsystems; reactions are grouped by the subsystem or pathway that their identifiers have in BiGG, VMH, KEGG or MetaCyc, so a group may be only a fragment of its pathway.

- CDPparatose ⇌ CDPtyvelose in the cytosol. CDP-3,6-dideoxy-D-glucose 2-epimerase (EC 5.1.3.10), encoded by 1423798_._3_._peg_._1859.
- H2O + N-Acetyl-D-glucosamine 6-phosphate ⇌ Acetate + D-Glucosamine phosphate in the cytosol. N-Acetyl-D-glucosamine-6-phosphate amidohydrolase (EC 3.5.1.25), encoded by 1423798_._3_._peg_._1011.
- H2O + D-Glucosamine phosphate → NH3 + D-fructose-6-phosphate in the cytosol. D-glucosamine-6-phosphate aminohydrolase (ketol isomerizing) (EC 3.5.99.6), encoded by 1423798_._3_._peg_._2129.
- D-Glucosamine1-phosphate ⇌ D-Glucosamine phosphate in the cytosol. D-Glucosamine 1-phosphate 1,6-phosphomutase (EC 5.4.2.10), encoded by 1423798_._3_._peg_._2082 or 1423798_._3_._peg_._488.
- UTP + alpha-D-Xylose 1-phosphate ⇌ PPi + H+ + UDP-xylose in the cytosol. UTP:alpha-D-xylose-1-phosphate uridylyltransferase (EC 2.7.7.11), encoded by 1423798_._3_._peg_._1577 or 1423798_._3_._peg_._1578.
- NADP + UDP-MurNAc ⇌ NADPH + H+ + UDP-N-acetylglucosamine enolpyruvate in the cytosol. UDP-N-acetylmuramate:NADP+ oxidoreductase (EC 1.1.1.158, 1.3.1.98), encoded by 1423798_._3_._peg_._1402.
- UDP-N-acetylglucosamine + Phosphoenolpyruvate ⇌ Phosphate + UDP-N-acetylglucosamine enolpyruvate in the cytosol. Phosphoenolpyruvate:UDP-N-acetyl-D-glucosamine 1-carboxyvinyl-transferase (EC 2.5.1.7), encoded by 1423798_._3_._peg_._1106 or 1423798_._3_._peg_._983.
- Acetyl-CoA + D-Glucosamine1-phosphate → CoA + H+ + N-Acetyl-D-glucosamine1-phosphate in the cytosol. Acetyl-CoA:D-glucosamine-1-phosphate N-acetyltransferase (EC 2.3.1.157), encoded by 1423798_._3_._peg_._1153 and 1423798_._3_._peg_._1153.
- UTP + N-Acetyl-D-glucosamine1-phosphate ⇌ PPi + UDP-N-acetylglucosamine in the cytosol. UTP:N-acetyl-alpha-D-glucosamine-1-phosphate uridylyltransferase (EC 2.7.7.23), encoded by (1423798_._3_._peg_._1153 and 1423798_._3_._peg_._1153) or 1423798_._3_._peg_._483.
- H2O + UDP-N-acetylglucosamine → UDP + N-Acetyl-D-mannosamine in the cytosol. UDP-N-acetyl-D-glucosamine 2-epimerase (EC 3.2.1.183, 5.1.3.14), encoded by 1423798_._3_._peg_._1859.
- ATP + N-Acetyl-D-mannosamine ⇌ ADP + H+ + N-Acetylmannosamine 6-phosphate in the cytosol. ATP:N-acyl-D-mannosamine 6-phosphotransferase (EC 2.7.1.60), encoded by 1423798_._3_._peg_._933.
- UDP-N-acetylglucosamine ⇌ UDP-N-acetyl-D-galactosamine in the cytosol. UDP-N-acetyl-D-glucosamine 4-epimerase (EC 5.1.3.2, 5.1.3.7), encoded by 1423798_._3_._peg_._2011.
- UDP-N-acetylglucosamine ⇌ UDP-N-acetyl-D-mannosamine in the cytosol. UDP-N-acetyl-D-glucosamine 2-epimerase (EC 5.1.3.14), encoded by 1423798_._3_._peg_._1859.
- ATP + D-Galacturonate ⇌ ADP + H+ + D-Galacturonate 1-phosphate in the cytosol. ATP:D-galacturonate 1-phosphotransferase (EC 2.7.1.44), encoded by 1423798_._3_._peg_._697.

Genes: 1423798_._3_._peg_._1859, 1423798_._3_._peg_._2011, 1423798_._3_._peg_._1011, 1423798_._3_._peg_._1577, 1423798_._3_._peg_._1578, 1423798_._3_._peg_._933, 1423798_._3_._peg_._2129, 1423798_._3_._peg_._1402, 1423798_._3_._peg_._1106, 1423798_._3_._peg_._983, 1423798_._3_._peg_._1153, 1423798_._3_._peg_._697, 1423798_._3_._peg_._2082, 1423798_._3_._peg_._488, 1423798_._3_._peg_._483

Subsystem: Amino sugar and nucleotide sugar metabolism